Lysine biosynthesis - Chlamydia psittaci VS225
KEGG pathway cpsv00300
Organism: Chlamydia psittaci VS225 (Prokaryotes > Bacteria > Chlamydiota > Chlamydia)
Projected from a reference pathway through KEGG orthologs, so not all of it need apply to this organism.
Class: Metabolism > Amino acid metabolism

Lysine biosynthesis, DAP aminotransferase pathway, aspartate => lysine (module M00527, partly present)
1) L-Aspartate => 4-Phospho-L-aspartate. ATP + L-Aspartate <=> ADP + 4-Phospho-L-aspartate (R00480, EC 2.7.2.4). Catalysed by aspartate kinase: B600_0815.
2) 4-Phospho-L-aspartate => L-Aspartate 4-semialdehyde. L-Aspartate 4-semialdehyde + Orthophosphate + NADP+ <=> 4-Phospho-L-aspartate + NADPH + H+ (R02291, EC 1.2.1.11). Catalysed by aspartate-semialdehyde dehydrogenase: asd (B600_0816).
3) L-Aspartate 4-semialdehyde => (2S,4S)-4-Hydroxy-2,3,4,5-tetrahydrodipicolinate. L-Aspartate 4-semialdehyde + Pyruvate <=> (2S,4S)-4-Hydroxy-2,3,4,5-tetrahydrodipicolinate + H2O (R10147, EC 4.3.3.7). Catalysed by 4-hydroxy-tetrahydrodipicolinate synthase: dapA (B600_0814).
4) (2S,4S)-4-Hydroxy-2,3,4,5-tetrahydrodipicolinate => 2,3,4,5-Tetrahydrodipicolinate. 2,3,4,5-Tetrahydrodipicolinate + NAD+ + H2O <=> (2S,4S)-4-Hydroxy-2,3,4,5-tetrahydrodipicolinate + NADH + H+ (R04198, EC 1.17.1.8). Catalysed by 4-hydroxy-tetrahydrodipicolinate reductase: B600_0817. Alternatively: 2,3,4,5-Tetrahydrodipicolinate + NADP+ + H2O <=> (2S,4S)-4-Hydroxy-2,3,4,5-tetrahydrodipicolinate + NADPH + H+ (R04199, EC 1.17.1.8). Catalysed by 4-hydroxy-tetrahydrodipicolinate reductase: B600_0817.
5) 2,3,4,5-Tetrahydrodipicolinate <=> LL-2,6-Diaminoheptanedioate. LL-2,6-Diaminoheptanedioate + 2-Oxoglutarate <=> 2,3,4,5-Tetrahydrodipicolinate + L-Glutamate + H2O (R07613, EC 2.6.1.83). Catalysed by LL-diaminopimelate aminotransferase: dapL (B600_0292).
6) LL-2,6-Diaminoheptanedioate <=> meso-2,6-Diaminoheptanedioate (R02735, EC 5.1.1.7). Catalysed by diaminopimelate epimerase: dapF (B600_0267).
7) meso-2,6-Diaminoheptanedioate => L-Lysine. Reaction R00451. No gene is listed for this step.

Further reactions
* meso-2,6-Diaminoheptanedioate => UDP-N-acetylmuramoyl-L-alanyl-gamma-D-glutamyl-meso-2,6-diaminopimelate. ATP + UDP-N-acetylmuramoyl-L-alanyl-D-glutamate + meso-2,6-Diaminoheptanedioate <=> ADP + Orthophosphate + UDP-N-acetylmuramoyl-L-alanyl-gamma-D-glutamyl-meso-2,6-diaminopimelate (R02788, EC 6.3.2.13). Catalysed by UDP-N-acetylmuramoyl-L-alanyl-D-glutamate--2,6-diaminopimelate ligase: murE (B600_0435).
* UDP-N-acetylmuramoyl-L-alanyl-gamma-D-glutamyl-meso-2,6-diaminopimelate => UDP-N-acetylmuramoyl-L-alanyl-D-glutamyl-6-carboxy-L-lysyl-D-alanyl-D-alanine. ATP + UDP-N-acetylmuramoyl-L-alanyl-gamma-D-glutamyl-meso-2,6-diaminopimelate + D-Alanyl-D-alanine <=> ADP + Orthophosphate + UDP-N-acetylmuramoyl-L-alanyl-D-glutamyl-6-carboxy-L-lysyl-D-alanyl-D-alanine (R04617, EC 6.3.2.10). Catalysed by UDP-N-acetylmuramoyl-tripeptide--D-alanyl-D-alanine ligase: murF (B600_0982).
